A KEGG organism pathway
Organism: Azoarcus sp. CIB (Prokaryotes > Bacteria > Betaproteobacteria > Azoarcus)
Genes are placed on KEGG's reference pathway by orthology. The organism may not use every step.

## Reaction sequence 1
(1) L-Serine => O-Acetyl-L-serine. L-Serine + Acetyl-CoA <=> O-Acetyl-L-serine + CoA (R00586, EC 2.3.1.30). Catalysed by serine O-acetyltransferase: AzCIB_0823, AzCIB_2774.
(2) O-Acetyl-L-serine + Hydrogen sulfide => L-Cysteine. O-Acetyl-L-serine + Hydrogen sulfide <=> L-Cysteine + Acetate (R00897, EC 2.5.1.47). Catalysed by cysteine synthase: AzCIB_3153.

## Reaction sequence 2
(1) Sulfate <=> Adenylyl sulfate. ATP + Sulfate <=> Diphosphate + Adenylyl sulfate (R00529, EC 2.7.7.4). Catalysed by bifunctional enzyme CysN/CysC: AzCIB_3652; sulfate adenylyltransferase subunit 1: AzCIB_4226; sulfate adenylyltransferase subunit 2: AzCIB_3653, AzCIB_4225.
(2) Adenylyl sulfate => 3'-Phosphoadenylyl sulfate. ATP + Adenylyl sulfate <=> ADP + 3'-Phosphoadenylyl sulfate (R00509, EC 2.7.1.25). Catalysed by bifunctional enzyme CysN/CysC: AzCIB_3652.
(3) 3'-Phosphoadenylyl sulfate => Sulfite. Thioredoxin + 3'-Phosphoadenylyl sulfate <=> Thioredoxin disulfide + Sulfite + Adenosine 3',5'-bisphosphate (R02021, EC 1.8.4.8). Catalysed by phosphoadenosine phosphosulfate reductase: AzCIB_4223.
(4) Sulfite <=> Hydrogen sulfide. Hydrogen sulfide + 3 NADP+ + 3 H2O <=> Sulfite + 3 NADPH + 3 H+ (R00858, EC 1.8.1.2). Catalysed by sulfite reductase (NADPH) hemoprotein beta-component: AzCIB_4221.

## Reaction sequence 3 (genes listed for only part of it)
(1) S,S-Dimethyl-beta-propiothetin => 3-(Methylthio)propanoate. Reaction R10333. No gene is listed for this step.
(2) 3-(Methylthio)propanoate => 3-(Methylthio)propanoyl-CoA. ATP + 3-(Methylthio)propanoate + CoA <=> AMP + Diphosphate + 3-(Methylthio)propanoyl-CoA (R10820, EC 6.2.1.44). Catalysed by 3-(methylthio)propionyl---CoA ligase: AzCIB_3148, AzCIB_4248.
(3) 3-(Methylthio)propanoyl-CoA => 3-(Methylthio)acryloyl-CoA. 3-(Methylthio)propanoyl-CoA + Acceptor <=> 3-(Methylthio)acryloyl-CoA + Reduced acceptor (R11130, EC 1.3.99.41). Catalysed by 3-(methylsulfanyl)propanoyl-CoA dehydrogenase: AzCIB_2728, AzCIB_2038.
(4) 3-(Methylthio)acryloyl-CoA => Methanethiol + Acetaldehyde. 3-(Methylthio)acryloyl-CoA + 2 H2O <=> Acetaldehyde + Methanethiol + CoA + CO2 (R10936, EC 4.2.1.155). Catalysed by (methylthio)acryloyl-CoA hydratase: AzCIB_2731.

## Further reactions
- Thiosulfate => Sulfate. Thiosulfate + 5 H2O + 8 Ferricytochrome c <=> 2 Sulfate + 8 Ferrocytochrome c + 10 H+ (R10151). Catalysed by sulfur-oxidizing protein SoxY: AzCIB_1048, AzCIB_3276; sulfur-oxidizing protein SoxZ: AzCIB_3275.
- Hydrogen sulfide => Sulfur. Hydrogen sulfide + 2 Ferricytochrome c <=> Sulfur + 2 Ferrocytochrome c + 2 H+ (R09499, EC 1.8.2.3). Catalysed by sulfide dehydrogenase [flavocytochrome c] flavoprotein chain: AzCIB_3278; cytochrome subunit of sulfide dehydrogenase: AzCIB_3277.
- Sulfate <=> Adenylyl sulfate. ADP + Sulfate <=> Orthophosphate + Adenylyl sulfate (R00530, EC 2.7.7.5). Catalysed by sulfate adenylyltransferase (ADP) / ATP adenylyltransferase: AzCIB_2925.
- 3'-Phosphoadenylyl sulfate => Adenylyl sulfate. 3'-Phosphoadenylyl sulfate + H2O <=> Adenylyl sulfate + Orthophosphate (R00508, EC 3.1.3.7). Catalysed by 3'(2'), 5'-bisphosphate nucleotidase: AzCIB_3654.
- O-Succinyl-L-homoserine + Hydrogen sulfide => Succinate + L-Homocysteine. O-Succinyl-L-homoserine + Hydrogen sulfide <=> L-Homocysteine + Succinate (R01288, EC 2.5.1.-). Catalysed by O-succinylhomoserine sulfhydrylase: AzCIB_3029.
- S-Sulfanylglutathione => Sulfite. S-Sulfanylglutathione + Oxygen + H2O <=> Glutathione + Sulfite (R08678, EC 1.13.11.18). Catalysed by sulfur dioxygenase: AzCIB_1252.
- Sulfite => Sulfate. Sulfite + Quinone + H2O <=> Sulfate + Hydroquinone (R11487, EC 1.8.5.6). Catalysed by sulfite dehydrogenase (quinone) subunit SoeC: AzCIB_1809.
- Methanethiol => Dimethyl sulfide. S-Adenosyl-L-methionine + Methanethiol <=> S-Adenosyl-L-homocysteine + Dimethyl sulfide (R11546, EC 2.1.1.334). Catalysed by methanethiol S-methyltransferase: AzCIB_0841.
- Thiosulfate => Sulfite. Thiosulfate + Cyanide ion <=> Sulfite + Thiocyanate (R01931, EC 2.8.1.1). Catalysed by thiosulfate/3-mercaptopyruvate sulfurtransferase: AzCIB_3300.
- Thiosulfate <=> Hydrogen sulfide + Sulfite. Thiosulfate + Menaquinol <=> Sulfite + Hydrogen sulfide + Menaquinone (R10149, EC 1.8.5.5). Catalysed by thiosulfate reductase / polysulfide reductase chain A: AzCIB_1147.
- Tetrathionate => Thiosulfate. Tetrathionate + 2 e- <=> 2 Thiosulfate (R10150). Catalysed by tetrathionate reductase subunit A: AzCIB_0119; tetrathionate reductase subunit B: AzCIB_0117; tetrathionate reductase subunit C: AzCIB_0118.
- L-Homoserine => O-Succinyl-L-homoserine. Succinyl-CoA + L-Homoserine <=> CoA + O-Succinyl-L-homoserine (R01777, EC 2.3.1.46). Catalysed by homoserine O-acetyltransferase/O-succinyltransferase: AzCIB_4652.

## Other genes on the map
- AzCIB_2075: periplasmic thiosulfate-binding protein [K02048]
- AzCIB_3142: sulfate ABC transporter, periplasmic sulfate-binding protein [K23163]
- AzCIB_2074: membrane component of thiosulfate ABC-transporter [K02046]
- AzCIB_3149: sulfate ABC transporter, inner membrane subunit [K02046]
- AzCIB_2073: membrane component of thiosulfate ABC transporter [K02047]
- AzCIB_3150: sulfate ABC transporter, inner membrane subunit [K02047]
- AzCIB_2072: ATP-binding protein of thiosulfate ABC transporter [K02045; EC 7.3.2.3]
- AzCIB_3151: sulfate transport ATP-binding protein [K02045; EC 7.3.2.3]
- AzCIB_2095: nitrate ABC transporter periplasmic nitrate-binding protein [K15553]
- AzCIB_2096: nitrate ABC transporter permease [K15554]
- AzCIB_2097: ABC-type nitrate/sulfonate/bicarbonate transport system, ATPase component [K15555; EC 7.6.2.14]

This pathway is Sulfur metabolism - Azoarcus sp. CIB.
KEGG pathway azi00920
Class: Metabolism > Energy metabolism

Sulfur is an essential element for life and the metabolism of organic sulfur compounds plays an important role in the global sulfur cycle. Sulfur occurs in various oxidation states ranging from +6 in sulfate to -2 in sulfide (H2S). Sulfate reduction can occur in both an energy consuming assimilatory pathway and an energy producing dissimilatory pathway. The assimilatory pathway, which is found in a wide range of organisms, produces reduced sulfur compounds for the biosynthesis of S-containing amino acids and does not lead to direct excretion of sulfide. In the dissimilatory pathway, which is restricted to obligatory anaerobic bacterial and archaeal lineages, sulfate (or sulfur) is the terminal electron acceptor of the respiratory chain producing large quantities of inorganic sulfide. Both pathways start from the activation of sulfate by reaction with ATP to form adenylyl sulfate (APS). In the assimilatory pathway APS is converted to 3'-phosphoadenylyl sulfate (PAPS) and then reduced to sulfite, and sulfite is further reduced to sulfide by the assimilatory sulfite reductase. In the dissimilatory pathway APS is directly reduced to sulfite, and sulfite is further reduced to sulfide by the dissimilatory sulfite reductase. The capacity for oxidation of sulfur is quite widespread among bacteria and archaea, comprising phototrophs and chemolithoautotrophs. The SOX (sulfur-oxidation) system is a well-known sulfur oxidation pathway and is found in both photosynthetic and non-photosynthetic sulfur-oxidizing bacteria. Green sulfur bacteria and purple sulfur bacteria carry out anoxygenic photosynthesis with reduced sulfur compounds such as sulfide and elemental sulfur, as well as thiosulfate (in some species with the SOX system), as the electron donor for photoautotrophic growth. In some chemolithoautotrophic sulfur oxidizers (such as Thiobacillus denitrificans), it has been suggested that dissimilatory sulfur reduction enzymes operate in the reverse direction, forming a sulfur oxidation pathway from sulfite to APS and then to sulfate.

## Modules complete in this genome
- Cysteine biosynthesis, serine => cysteine (M00021)
- Sulfide oxidation, sulfide => sulfur (M00985)
